Path2Models BMID000000140320: Polycyclic aromatic hydrocarbon degradation
Organism: Listeria monocytogenes serotype 1/2a (strain 08-5578)
3 reactions and 1 gene.
The model assigns no subsystems; reactions are grouped by the KEGG pathway of their KEGG reaction, so a group may be only a fragment of its pathway. Arrows are two-way because the pipeline did not curate directions.

1. R05657, EC 2.1.1.-
   1-phenanthrol + CH3-R <-> L-argininium(1+) + 1-methoxyphenanthrene  (intracellular)
   Genes: LM5578_1904

2. R09180, EC 2.1.1.-
   CH3-R + 1-Hydroxy-6-methoxypyrene <-> 1,6-Dimethoxypyrene + L-argininium(1+)  (intracellular)
   Genes: LM5578_1904

3. R09177, EC 2.1.1.-
   H(+) + S-adenosyl-L-homocysteine + 1-Methoxypyrene <-> S-adenosyl-L-methionine + 1-Hydroxypyrene  (intracellular)
   Genes: LM5578_1904